peptidoglycan maturation (meso-diaminopimelate containing) in an organism or community that the file does not name
Subsystem of SRR22360834_bin.7 (ParkinsonLab/Chicken_microbiome), a genome-scale metabolic model of an organism or community that the file does not name. It holds 5 reactions and 2 genes.

- H2O + two linked disacharide pentapeptide murein units (uncrosslinked, middle of chain) ⇌ D-Alanine + two linked disacharide pentapeptide and tetrapeptide murein units (uncrosslinked, middle of chain) in the cytosol. murein D,D-carboxypeptidase (murein5p5p) (periplasm) (EC 3.4.16.4), encoded by k141_43557_678_2678 or k141_76635_1313_3049.
- D-Alanine + two disacharide linked murein units, tetrapeptide corsslinked tetrapeptide (A2pm->D-ala) (middle of chain) → H2O + two disacharide linked murein units, pentapeptide crosslinked tetrapeptide (A2pm->D-ala) (middle of chain) in the cytosol. murein D,D-carboxypeptidase (murein5px4p) (periplasm) (EC 3.4.16.4), encoded by k141_43557_678_2678 or k141_76635_1313_3049.
- D-Alanine + three disacharide linked murein units (tetrapeptide crosslinked tetrapeptide (A2pm->D-ala) & tetrapeptide corsslinked tetrapeptide (A2pm->D-ala)) (middle of chain) → H2O + three disacharide linked murein units (pentapeptide crosslinked tetrapeptide (A2pm->D-ala) tetrapeptide corsslinked tetrapeptide (A2pm->D-ala)) (middle of chain) in the cytosol. murein D,D-carboxypeptidase (murein5px4px4p) (periplasm) (EC 3.4.16.4), encoded by k141_43557_678_2678 or k141_76635_1313_3049.
- H2O + two linked disacharide pentapeptide and tetrapeptide murein units (uncrosslinked, middle of chain) ⇌ D-Alanine + two linked disacharide tetrapeptide murein units (uncrosslinked, middle of chain) in the cytosol. murein D,D-carboxypeptidase (murein5p4p) (periplasm) (EC 3.4.16.4), encoded by k141_43557_678_2678 or k141_76635_1313_3049.
- H2O + two linked disacharide pentapeptide and tripeptide murein units (uncrosslinked, middle of chain) ⇌ D-Alanine + two linked disacharide tetrapeptide and tripeptide murein units (uncrosslinked, middle of chain) in the cytosol. murein D,D-carboxypeptidase (murein5p3p) (periplasm) (EC 3.4.16.4), encoded by k141_43557_678_2678 or k141_76635_1313_3049.

Genes: k141_43557_678_2678, k141_76635_1313_3049